303.754 (emmamglass/ProbioticsAndWomensHealth): Monoterpenoid biosynthesis
Organism: Pseudomonas putida
4 reactions and 1 gene.
The model file names no subsystems; reactions are grouped by the subsystem or pathway that their identifiers have in BiGG, VMH, KEGG or MetaCyc, so a group may be only a fragment of its pathway.

reaction | equation | compartment | EC | gene rule | PMID
rxn01786_c: (-)-Limonene,NADPH:oxygen oxidoreductase (6-hydroxylating) | NADPH + O2 + H+ + Limonene → (-)-trans-Carveol + H2O + NADP | cytosol | 1.14.13.48 | ag:AAC25032 | -
rxn19263_c: Carveol Dehydrogenase | NADP + (-)-trans-Carveol ⇌ Carvol + NADPH + H+ | cytosol | 1.1.1.243 | ag:AAC25032 | -
rxn01788_c: (-)-Limonene,NADPH:oxygen oxidoreductase (7-hydroxylating) | NADPH + O2 + H+ + Limonene → Perillyl alcohol + H2O + NADP | cytosol | 1.14.13.49 | ag:AAC25032 | -
rxn01467_c: Geranyl-Diphosphate Diphosphate-Lyase [Cyclizing, (-)-Endo-Fenchol-Forming] | H2O + Geranyldiphosphate ⇌ Fenchyl alcohol + PPi + H+ | cytosol | 4.2.3.10 | - | -